Ubiquinone and other terpenoid-quinone biosynthesis in Archaeoglobus profundus (strain DSM 5631 / JCM 9629 / NBRC 100127 / Av18)
Subsystem of Path2Models BMID000000141440, a genome-scale metabolic model of Archaeoglobus profundus (strain DSM 5631 / JCM 9629 / NBRC 100127 / Av18). It holds 13 reactions and 15 genes.
The model assigns no subsystems; reactions are grouped by the KEGG pathway of their KEGG reaction, so a group may be only a fragment of its pathway. Arrows are two-way because the pipeline did not curate directions.

- H(+) + 4-Hydroxy-3-polyprenylbenzoate <=> CO(2) + 2-Polyprenylphenol in the intracellular. 4-hydroxy-3-polyprenylbenzoate carboxy-lyase (EC 4.1.1.-), encoded by ARCPR_RS07095 [Arcpr_1416] or ARCPR_RS07980 [Arcpr_1595].
- H(+) + 4-hydroxy-3-octaprenylbenzoate <=> CO(2) + 2-octaprenylphenol in the intracellular. 3-octaprenyl-4-hydroxybenzoate carboxy-lyase (EC 4.1.1.-), encoded by ARCPR_RS07095 [Arcpr_1416] or ARCPR_RS07980 [Arcpr_1595] or MetaCyc_GJI1_1462_MONOMER or MetaCyc_GJI1_1644_MONOMER or MetaCyc_GJI1_1704_MONOMER.
- 1,4-dihydroxy-2-naphthoate + all-trans-Octaprenyl diphosphate <=> diphosphate(3-) + CO(2) + 2-Demethylmenaquinone in the intracellular. all-trans-polyprenyl diphosphate:1,4-dihydroxy-2-naphthoate polyprenyltransferase (EC 2.5.1.74), encoded by ARCPR_RS04015 [Arcpr_0806].
- H(+) + S-adenosyl-L-homocysteine + Menaquinone <=> S-adenosyl-L-methionine + 2-Demethylmenaquinone in the intracellular. S-adenosyl-L-methione:demethylmenaquinone methyltransferase (EC 2.1.1.163), encoded by ARCPR_RS04340 [Arcpr_0875].
- H(+) + Phylloquinone + S-adenosyl-L-homocysteine <=> S-adenosyl-L-methionine + demethylphylloquinone in the intracellular. R06859 (EC 2.1.1.163), encoded by ARCPR_RS04340 [Arcpr_0875].
- 1,4-dihydroxy-2-naphthoate + Phytyl diphosphate <=> diphosphate(3-) + CO(2) + demethylphylloquinone in the intracellular. R06858 (EC 2.5.1.-), encoded by ARCPR_RS04015 [Arcpr_0806].
- H(+) + diphosphate(3-) + 4-Hydroxy-3-polyprenylbenzoate <=> 4-hydroxybenzoate + all-trans-Polyprenyl diphosphate in the intracellular. Polyisopentenylpyrolinate:4-hydroxybenzoate nonaprenyltransferase (EC 2.5.1.-, 2.5.1.39), encoded by ARCPR_RS03860 [Arcpr_0776] or ARCPR_RS06275 [Arcpr_1251] or ARCPR_RS08590 [Arcpr_1720].
- 4-hydroxybenzoate + all-trans-Octaprenyl diphosphate <=> diphosphate(3-) + 4-hydroxy-3-octaprenylbenzoate in the intracellular. all-trans-octaprenyl-diphosphate:4-hydroxybenzoate 3-octaprenyltransferase (EC 2.5.1.-, 2.5.1.39), encoded by ARCPR_RS03860 [Arcpr_0776] or ARCPR_RS06275 [Arcpr_1251] or ARCPR_RS08590 [Arcpr_1720] or MetaCyc_GJI1_824_MONOMER or MetaCyc_GJI1_1772_MONOMER.
- H(+) + diphosphate(3-) + nonaprenyl-4-hydroxybenzoate <=> 4-hydroxybenzoate + Solanesyl diphosphate in the intracellular. solanesyl-diphosphate:4-hydroxybenzoate nonaprenyltransferase (EC 2.5.1.39), no gene assigned.
- all-trans-Hexaprenyl diphosphate + 4-hydroxybenzoate <=> diphosphate(3-) + 3-hexaprenyl-4-hydroxybenzoate in the intracellular. R05616 (EC 2.5.1.-, 2.5.1.39), no gene assigned.
- S-adenosyl-L-homocysteine + 2-Polyprenyl-3-methyl-6-methoxy-1,4-benzoquinone <=> S-adenosyl-L-methionine + 2-Polyprenyl-6-methoxy-1,4-benzoquinone in the intracellular. R08774 (EC 2.1.1.201), encoded by ARCPR_RS04340 [Arcpr_0875].
- H(+) + S-adenosyl-L-homocysteine + 2-Octaprenyl-3-methyl-6-methoxy-1,4-benzoquinone <=> S-adenosyl-L-methionine + 6-methoxy-2-octaprenyl-1,4-benzoquinone in the intracellular. methyltransferase (EC 2.1.1.163, 2.1.1.201), encoded by ARCPR_RS04340 [Arcpr_0875].
- 2-oxoglutarate + L-tyrosine zwitterion <=> 3-(4-hydroxyphenyl)pyruvate + L-glutamate in the intracellular. L-tyrosine:2-oxoglutarate aminotransferase (EC 2.6.1.1, 2.6.1.5, 2.6.1.57, 2.6.1.9), encoded by ARCPR_RS02650 [Arcpr_0528] or ARCPR_RS07190 [Arcpr_1434] or hisC [Arcpr_0651] or hisC [Arcpr_1244].